Strigol biosynthesis in Arabidopsis thaliana
Subsystem of Model Exported from COBRA Toolbox (emilpaulitz/PCM), a genome-scale metabolic model of Arabidopsis thaliana. It holds 8 reactions and 4 genes.

1. beta-carotene 9-cis-all-trans isomerase (R10282), EC 5.2.1.14
   beta-Carotene ⇌ 9-cis-beta-Carotene  (chloroplast)
   Genes: D27

2. 9-cis-beta-carotene:O2 oxidoreductase (9',10'-cleaving) (R10557), EC 1.13.11.68
   O2, oxygen + 9-cis-beta-Carotene ⇌ 9-cis-10'-Apo-beta-carotenal + beta-Ionone  (chloroplast)
   Genes: CCD7

3. 9-cis-10'-apo-beta-carotenal:O2 oxidoreductase (14,15-cleaving, carlactone-forming) (R10558), EC 1.13.11.69
   2 O2, oxygen + 9-cis-10'-Apo-beta-carotenal ⇌ Carlactone + (2E,4E,6E)-7-Hydroxy-4-methylhepta-2,4,6-trienal  (chloroplast)
   Genes: CCD8

4. R13560, EC 1.14.-.-
   3 O2, oxygen + 2 Carlactone ⇌ 2 H2O, water + 2 (11R)-Carlactonoic acid  (chloroplast)
   Genes: CYP711A1
   Note: Modified to account for stoichiometry; Mechanism unknown

5. R13563
   O2, oxygen + 2 (11R)-Carlactonoic acid ⇌ 2 H2O, water + 2 5-Deoxystrigol  (chloroplast)
   Genes: D27
   Note: Modified to account for stoichiometry; Mechanism unknown

6. R08990, EC 1.14.13.-
   O2, oxygen + 2 5-Deoxystrigol ⇌ 2 Strigol  (chloroplast)
   Genes: D27
   Note: Modified to account for stoichiometry; Mechanism unknown

7. Strigol transporter (Tr_strigol)
   Strigol [chloroplast] → Strigol [cytosol]

Boundary reactions, chloroplast, leaves the system: (2E,4E,6E)-7-Hydroxy-4-methylhepta-2,4,6-trienal.